Transport, Inner Membrane in an organism or community that the file does not name (part 1 of 2)
Subsystem of SRR9275333.asm1 (Gibbons-Lab/2021_microbiome_course_data), a genome-scale metabolic model of an organism or community that the file does not name. It holds 205 reactions and 94 genes.
The model file names no subsystems; reactions are grouped by the subsystem or pathway that their identifiers have in BiGG, VMH, KEGG or MetaCyc, so a group may be only a fragment of its pathway.

- 1,2-Diacyl-sn-glycerol (ditetradecanoyl, n-C14:0) [periplasm] → 1,2-Diacyl-sn-glycerol (ditetradecanoyl, n-C14:0) [cytosol]. 1,2 diacylglycerol transport via flipping (periplasm to cytoplasm, n-C14:0), no gene assigned. MetaNetX MNXR94676.
- 1,2-Diacyl-sn-glycerol (ditetradec-7-enoyl, n-C14:1) [periplasm] → 1,2-Diacyl-sn-glycerol (ditetradec-7-enoyl, n-C14:1) [cytosol]. 1,2 diacylglycerol transport via flipping (periplasm to cytoplasm, n-C14:1), no gene assigned. MetaNetX MNXR94677.
- 1,2-Diacyl-sn-glycerol (dihexadecanoyl, n-C16:0) [periplasm] → 1,2-Diacyl-sn-glycerol (dihexadecanoyl, n-C16:0) [cytosol]. 1,2 diacylglycerol transport via flipping (periplasm to cytoplasm, n-C16:0), no gene assigned. MetaNetX MNXR94678.
- 1,2-Diacyl-sn-glycerol (dihexadec-9-enoyl, n-C16:1) [periplasm] → 1,2-Diacyl-sn-glycerol (dihexadec-9-enoyl, n-C16:1) [cytosol]. 1,2 diacylglycerol transport via flipping (periplasm to cytoplasm, n-C16:1), no gene assigned. MetaNetX MNXR94679.
- 1,2-Diacyl-sn-glycerol (dioctadecanoyl, n-C18:0) [periplasm] → 1,2-Diacyl-sn-glycerol (dioctadecanoyl, n-C18:0) [cytosol]. 1,2 diacylglycerol transport via flipping (periplasm to cytoplasm, n-C18:0), no gene assigned. MetaNetX MNXR94680.
- 1,2-Diacyl-sn-glycerol (dioctadec-11-enoyl, n-C18:1) [periplasm] → 1,2-Diacyl-sn-glycerol (dioctadec-11-enoyl, n-C18:1) [cytosol]. 1,2 diacylglycerol transport via flipping (periplasm to cytoplasm, n-C18:1), no gene assigned. MetaNetX MNXR94681.
- 2,5-diketo-D-gluconate [periplasm] + H+ [periplasm] → 2,5-diketo-D-gluconate [cytosol] + H+ [cytosol]. 2 5 diketo D gluconate transport via proton symport  reversible  periplasm, no gene assigned.
- 2-Acyl-sn-glycero-3-phosphoethanolamine (n-C12:0) [periplasm] → 2-Acyl-sn-glycero-3-phosphoethanolamine (n-C12:0) [cytosol]. 2-Acyl-sn-glycero-3-phosphoethanolamine (n-C12:0) transporter via facilitated diffusion (periplasm), no gene assigned. MetaNetX MNXR94750.
- 2-Acyl-sn-glycero-3-phosphoethanolamine (n-C14:0) [periplasm] → 2-Acyl-sn-glycero-3-phosphoethanolamine (n-C14:0) [cytosol]. 2-Acyl-sn-glycero-3-phosphoethanolamine (n-C14:0) transporter via facilitated diffusion (periplasm), no gene assigned. MetaNetX MNXR94751.
- 2-Acyl-sn-glycero-3-phosphoethanolamine (n-C14:1) [periplasm] → 2-Acyl-sn-glycero-3-phosphoethanolamine (n-C14:1) [cytosol]. 2-Acyl-sn-glycero-3-phosphoethanolamine (n-C14:1) transporter via facilitated diffusion (periplasm), no gene assigned. MetaNetX MNXR94752.
- 2-Acyl-sn-glycero-3-phosphoethanolamine (n-C16:0) [periplasm] → 2-Acyl-sn-glycero-3-phosphoethanolamine (n-C16:0) [cytosol]. 2-Acyl-sn-glycero-3-phosphoethanolamine (n-C16:0) transporter via facilitated diffusion (periplasm), no gene assigned. MetaNetX MNXR94753.
- 2-Acyl-sn-glycero-3-phosphoethanolamine (n-C16:1) [periplasm] → 2-Acyl-sn-glycero-3-phosphoethanolamine (n-C16:1) [cytosol]. 2-Acyl-sn-glycero-3-phosphoethanolamine (n-C16:1) transporter via facilitated diffusion (periplasm), no gene assigned. MetaNetX MNXR94754.
- 2-Acyl-sn-glycero-3-phosphoethanolamine (n-C18:0) [periplasm] → 2-Acyl-sn-glycero-3-phosphoethanolamine (n-C18:0) [cytosol]. 2-Acyl-sn-glycero-3-phosphoethanolamine (n-C18:0) transporter via facilitated diffusion (periplasm), no gene assigned. MetaNetX MNXR94755.
- 2-Acyl-sn-glycero-3-phosphoethanolamine (n-C18:1) [periplasm] → 2-Acyl-sn-glycero-3-phosphoethanolamine (n-C18:1) [cytosol]. 2-Acyl-sn-glycero-3-phosphoethanolamine (n-C18:1) transporter via facilitated diffusion (periplasm), no gene assigned. MetaNetX MNXR94756.
- 2-Acyl-sn-glycero-3-phosphoglycerol (n-C12:0) [periplasm] → 2-Acyl-sn-glycero-3-phosphoglycerol (n-C12:0) [cytosol]. 2-Acyl-sn-glycero-3-phosphoglycerol (n-C12:0) transporter via facilitated diffusion (periplasm), no gene assigned. MetaNetX MNXR94764.
- 2-Acyl-sn-glycero-3-phosphoglycerol (n-C14:0) [periplasm] → 2-Acyl-sn-glycero-3-phosphoglycerol (n-C14:0) [cytosol]. 2-Acyl-sn-glycero-3-phosphoglycerol (n-C14:0) transporter via facilitated diffusion (periplasm), no gene assigned. MetaNetX MNXR94765.
- 2-Acyl-sn-glycero-3-phosphoglycerol (n-C14:1) [periplasm] → 2-Acyl-sn-glycero-3-phosphoglycerol (n-C14:1) [cytosol]. 2-Acyl-sn-glycero-3-phosphoglycerol (n-C14:1) transporter via facilitated diffusion (periplasm), no gene assigned. MetaNetX MNXR94766.
- 2-Acyl-sn-glycero-3-phosphoglycerol (n-C16:0) [periplasm] → 2-Acyl-sn-glycero-3-phosphoglycerol (n-C16:0) [cytosol]. 2-Acyl-sn-glycero-3-phosphoglycerol (n-C16:0) transporter via facilitated diffusion (periplasm), no gene assigned. MetaNetX MNXR94767.
- 2-Acyl-sn-glycero-3-phosphoglycerol (n-C16:1) [periplasm] → 2-Acyl-sn-glycero-3-phosphoglycerol (n-C16:1) [cytosol]. 2-Acyl-sn-glycero-3-phosphoglycerol (n-C16:1) transporter via facilitated diffusion (periplasm), no gene assigned. MetaNetX MNXR94768.
- 2-Acyl-sn-glycero-3-phosphoglycerol (n-C18:0) [periplasm] → 2-Acyl-sn-glycero-3-phosphoglycerol (n-C18:0) [cytosol]. 2-Acyl-sn-glycero-3-phosphoglycerol (n-C18:0) transporter via facilitated diffusion (periplasm), no gene assigned. MetaNetX MNXR94769.
- 2-Acyl-sn-glycero-3-phosphoglycerol (n-C18:1) [periplasm] → 2-Acyl-sn-glycero-3-phosphoglycerol (n-C18:1) [cytosol]. 2-Acyl-sn-glycero-3-phosphoglycerol (n-C18:1) transporter via facilitated diffusion (periplasm), no gene assigned. MetaNetX MNXR94770.
- 2-Dehydro-D-gluconate [periplasm] + H+ [periplasm] → 2-Dehydro-D-gluconate [cytosol] + H+ [cytosol]. 2 ketogluconate transporter, no gene assigned. MetaNetX MNXR94790.
- 3-Oxoadipate [periplasm] + H+ [periplasm] → 3-Oxoadipate [cytosol] + H+ [cytosol]. 3OXOADPt LPAREN pp RPAREN, encoded by k141_87_95. MetaNetX MNXR94969.
- 4-Aminobutanoate [periplasm] + H+ [periplasm] → 4-Aminobutanoate [cytosol] + H+ [cytosol]. 4-aminobutyrate transport in via proton symport (periplasm), encoded by k141_23_66 or k141_44_124. Rhea 28915, 28916; MetaNetX MNXR94994.
- N-Acetyl-D-glucosamine [periplasm] + Phosphoenolpyruvate [cytosol] → N-Acetyl-D-glucosamine 6-phosphate [cytosol] + Pyruvate [cytosol]. N-Acetyl-D-glucosamine transport via PEP:Pyr PTS  (periplasm), encoded by k141_34_10 or k141_79_17 or (k141_34_10 and k141_79_17). MetaNetX MNXR95253.
- Adenine [periplasm] + H+ [periplasm] → Adenine [cytosol] + H+ [cytosol]. Adenine transport via proton symport (reversible) (periplasm), encoded by k141_23_82 or k141_75_42. Rhea 28719, 28720; MetaNetX MNXR95446.
- 2-Aminoethylphosphonate [periplasm] + ATP [cytosol] + H2O [cytosol] → 2-Aminoethylphosphonate [cytosol] + ADP [cytosol] + H+ [cytosol] + Phosphate [cytosol]. AEP transport via ABC system periplasm, encoded by k141_28_106. Rhea 32775, 32776; MetaNetX MNXR95498.
- 2-Oxoglutarate [periplasm] + H+ [periplasm] → 2-Oxoglutarate [cytosol] + H+ [cytosol]. 2-oxoglutarate reversible transport via symport (periplasm), encoded by k141_87_95. Rhea 29011, 29012; MetaNetX MNXR95661.
- D-Alanyl-D-alanine [periplasm] + ATP [cytosol] + H2O [cytosol] → ADP [cytosol] + D-Alanyl-D-alanine [cytosol] + H+ [cytosol] + Phosphate [cytosol]. D-alanyl-D-alanine (DalaDala) transport via ABC system (periplasm), encoded by (k141_60_202 and k141_60_203) or (k141_42_54 and k141_42_95 and k141_60_201) or (k141_42_95 and k141_60_202 and k141_60_203) or (k141_42_53 and k141_42_54 and k141_42_93 and k141_42_95) or (k141_42_53 and k141_42_54 and k141_42_95 and k141_60_202) or (k141_42_54 and k141_42_95 and k141_60_201 and k141_60_205). MetaNetX MNXR95677.
- L-Alanine [periplasm] + ATP [cytosol] + H2O [cytosol] → ADP [cytosol] + L-Alanine [cytosol] + H+ [cytosol] + Phosphate [cytosol]. L-alanine transport via ABC system (periplasm), encoded by (k141_69_154 and k141_69_155) or (k141_69_152 and k141_69_154 and k141_69_155 and k141_69_156 and k141_69_157). MetaNetX MNXR95703.
- L-Alanine [periplasm] + H+ [periplasm] → L-Alanine [cytosol] + H+ [cytosol]. L-alanine transport in via proton symport (periplasm), encoded by k141_3_22. Rhea 29443, 29444; MetaNetX MNXR95704.
- Arbutin [periplasm] + Phosphoenolpyruvate [cytosol] → Arbutin 6-phosphate [cytosol] + Pyruvate [cytosol]. Arbutin transport via PEP:Pyr PTS (periplasm), encoded by k141_34_10 or (k141_34_10 and k141_79_17). Rhea 34943, 34944; MetaNetX MNXR95932.
- L-Arginine [periplasm] + ATP [cytosol] + H2O [cytosol] → ADP [cytosol] + L-Arginine [cytosol] + H+ [cytosol] + Phosphate [cytosol]. L-arginine transport via ABC system (periplasm) (EC 3.6.3.21), encoded by k141_60_161 or (k141_24_41 and k141_35_4) or (k141_35_4 and k141_60_161) or (k141_24_41 and k141_35_5 and k141_44_147) or (k141_24_41 and k141_44_147 and k141_87_105) or (k141_24_42 and k141_87_102 and k141_87_104) or (k141_35_4 and k141_35_5 and k141_60_161). Rhea 29879, 29880; MetaNetX MNXR95952.
- L-Arginine [periplasm] + H+ [periplasm] → L-Arginine [cytosol] + H+ [cytosol]. L lysine transport in via proton symport  periplasm, encoded by k141_18_11.
- Arsenite [cytosol] + Sodium [periplasm] → Arsenite [periplasm] + Sodium [cytosol]. Arsenite transporter via sodium antiport (periplasm), encoded by k141_28_95. MetaNetX MNXR96071.
- L-Aspartate [periplasm] + ATP [cytosol] + H2O [cytosol] → ADP [cytosol] + L-Aspartate [cytosol] + H+ [cytosol] + Phosphate [cytosol]. L-aspartate transport via ABC system (periplasm) (EC 3.6.3.21), encoded by (k141_60_161 and k141_87_102) or (k141_87_102 and k141_87_104) or (k141_24_42 and k141_87_102 and k141_87_104) or (k141_60_161 and k141_87_102 and k141_87_104). Rhea 29039, 29040; MetaNetX MNXR96103.
- Beta-Alanine [periplasm] + H+ [periplasm] → Beta-Alanine [cytosol] + H+ [cytosol]. Beta-alanine transport in via proton symport (periplasm), encoded by k141_3_22 or k141_44_124. Rhea 29459, 29460; MetaNetX MNXR96212.
- ATP [cytosol] + H2O [cytosol] + Bicarbonate [periplasm] → ADP [cytosol] + H+ [cytosol] + Bicarbonate [cytosol] + Phosphate [cytosol]. Bicarbonate transport via ABC system (periplasm), encoded by k141_75_47. MetaNetX MNXR96227.
- Benzyl alcohol [periplasm] + H+ [periplasm] → Benzyl alcohol [cytosol] + H+ [cytosol]. Benzyl alcohol transport in via proton symport (periplasm), no gene assigned. MetaNetX MNXR96360.
- ATP [cytosol] + Calcium [periplasm] + H2O [cytosol] → ADP [cytosol] + Calcium [cytosol] + H+ [cytosol] + Phosphate [cytosol]. Calcium transport via ABC system (periplasm) (EC 3.6.3.8), encoded by k141_42_47 or k141_69_289. Rhea 18105, 18106; MetaNetX MNXR96434.
- 1,5-Diaminopentane [cytosol] + H+ [periplasm] + L-Lysine [periplasm] → 1,5-Diaminopentane [periplasm] + H+ [cytosol] + L-Lysine [cytosol]. Lysine/Cadaverine antiporter (periplasm), no gene assigned. MetaNetX MNXR96445.
- Cellobiose [extracellular space] + Phosphoenolpyruvate [cytosol] → 6-Phospho-beta-D-glucosyl-(1,4)-D-glucose [cytosol] + Pyruvate [cytosol]. Cellobiose transport via PEPPyr PTS, encoded by k141_34_10 or (k141_34_10 and k141_79_17). MetaNetX MNXR96586.
- ATP [cytosol] + Cys Gly [periplasm] + H2O [cytosol] → ADP [cytosol] + Cys Gly [cytosol] + H+ [cytosol] + Phosphate [cytosol]. L-Cysteinylglycine (Cys-Gly) transport via ABC system (periplasm), encoded by (k141_42_54 and k141_42_95 and k141_60_201) or (k141_42_53 and k141_42_54 and k141_42_93 and k141_42_95) or (k141_42_53 and k141_42_54 and k141_42_95 and k141_60_202) or (k141_42_54 and k141_42_95 and k141_60_201 and k141_60_205). MetaNetX MNXR96656.
- ATP [cytosol] + Choline [periplasm] + H2O [cytosol] → ADP [cytosol] + Choline [cytosol] + H+ [cytosol] + Phosphate [cytosol]. Choline transport via ABC system (periplasm), encoded by k141_44_55. Rhea 38715, 38716; MetaNetX MNXR96691.
- N,N'-diacetylchitobiose [periplasm] + Phosphoenolpyruvate [cytosol] → Diacetylchitobiose-6-phosphate [cytosol] + Pyruvate [cytosol]. Chitobiose transport via PEP:Pyr PTS (periplasm), encoded by k141_34_10. MetaNetX MNXR138170.
- Citrate [periplasm] + H+ [periplasm] → Citrate [cytosol] + H+ [cytosol]. Citrate proton symport periplasm, encoded by k141_69_148 or k141_87_95. Rhea 32123, 32124; MetaNetX MNXR96746.
- Chloramphenicol [periplasm] → Chloramphenicol [cytosol]. Chloramphenicol transport via diffusion  periplasm to cytosol, no gene assigned.
- CO2 [periplasm] ⇌ CO2 [cytosol]. CO2 transporter via diffusion (periplasm), spontaneous (no gene). MetaNetX MNXR96810.
- Coniferol [periplasm] ⇌ Coniferol [cytosol]. Conyferyl alcohol transport via diffusion   periplasm, no gene assigned. MetaNetX MNXR96848.
- Creatine cytosol [periplasm] + H+ [periplasm] → Creatine cytosol [cytosol] + H+ [cytosol]. Creatine transport via proton symport  reversible  periplasm, encoded by k141_87_95.
- ATP [cytosol] + L-Carnitine [periplasm] + H2O [cytosol] → ADP [cytosol] + L-Carnitine [cytosol] + H+ [cytosol] + Phosphate [cytosol]. L-carnitine transport via ABC system (periplasm), encoded by k141_3_10. Rhea 38719, 38720; MetaNetX MNXR96905.
- L-Carnitine [periplasm] + H+ [periplasm] → L-Carnitine [cytosol] + H+ [cytosol]. L-carnitine outward transport (H+ antiport), encoded by k141_87_95. MetaNetX MNXR96907.
- Creatinine [periplasm] + H+ [periplasm] → Creatinine [cytosol] + H+ [cytosol]. Cretinine transport via proton symport  reversible  periplasm, no gene assigned.
- ATP [cytosol] + Crotonobetaine [periplasm] + H2O [cytosol] → ADP [cytosol] + Crotonobetaine [cytosol] + H+ [cytosol] + Phosphate [cytosol]. Crotonobetaine transport via ABC system (periplasm), encoded by k141_3_10. MetaNetX MNXR96938.
- Crotonobetaine [periplasm] + H+ [periplasm] ⇌ Crotonobetaine [cytosol] + H+ [cytosol]. Cronobetaine outward transport (H+ antiport), encoded by k141_87_95. MetaNetX MNXR96939.
- ATP [cytosol] + Copper [periplasm] + H2O [cytosol] → ADP [cytosol] + Copper [cytosol] + H+ [cytosol] + Phosphate [cytosol]. Copper transport via ABC system (periplasm) (EC 3.6.3.4), encoded by k141_34_12 or (k141_60_39 and k141_60_40). Rhea 10376, 10377; MetaNetX MNXR96952.
- Carbon monoxide [periplasm] ⇌ Carbon monoxide [cytosol]. Co transport via diffusion (periplasm to cytosol), spontaneous (no gene). MetaNetX MNXR96863.
- D-Alanine [periplasm] + ATP [cytosol] + H2O [cytosol] → ADP [cytosol] + D-Alanine [cytosol] + H+ [cytosol] + Phosphate [cytosol]. D-alanine transport via ABC peptide transporter, encoded by k141_69_154 and k141_69_155.
- D-Alanine [periplasm] + H+ [periplasm] → D-Alanine [cytosol] + H+ [cytosol]. D-alanine transport in via proton symport (periplasm), encoded by k141_3_22. Rhea 28903, 28904; MetaNetX MNXR97135.
- H+ [periplasm] + D-Serine [periplasm] → H+ [cytosol] + D-Serine [cytosol]. D-serine transport in via proton symport (periplasm), encoded by k141_3_22. MetaNetX MNXR97798.
- 1-deoxy-D-xylulose [periplasm] + H+ [periplasm] → 1-deoxy-D-xylulose [cytosol] + H+ [cytosol]. 1-deoxy-d-xyluose transport, no gene assigned. MetaNetX MNXR97834.
- Ethanolamine [periplasm] + H+ [periplasm] → Ethanolamine [cytosol] + H+ [cytosol]. Ethanolamine transport in via proton symport, encoded by k141_60_193. MetaNetX MNXR97975.
- Formaldehyde [periplasm] ⇌ Formaldehyde [cytosol]. Formaldehyde transport via diffusion (periplasm), spontaneous (no gene). MetaNetX MNXR99238.
- ATP [cytosol] + Enterochelin [cytosol] + H2O [cytosol] → ADP [cytosol] + Enterochelin [periplasm] + H+ [cytosol] + Phosphate [cytosol]. Enterochelin transport2 via ABC system periplasm, encoded by k141_3_41. MetaNetX MNXR99542.
- Ferulate [periplasm] ⇌ Ferulate [cytosol]. Ferulate transport via diffusion   periplasm, no gene assigned. MetaNetX MNXR99584.
- D-Fructose [periplasm] + Phosphoenolpyruvate [cytosol] → D-Fructose 6-phosphate [cytosol] + Pyruvate [cytosol]. Fructose transport via PEP:Pyr PTS (f6p generating) (periplasm), encoded by k141_34_10. MetaNetX MNXR99662.
- D-Fructose [periplasm] + Phosphoenolpyruvate [cytosol] → D-Fructose 1-phosphate [cytosol] + Pyruvate [cytosol]. D-fructose transport via PEP:Pyr PTS (periplasm), encoded by k141_34_10. MetaNetX MNXR99661.
- ATP [cytosol] + Sn-Glycero-3-phosphocholine [periplasm] + H2O [cytosol] → ADP [cytosol] + Sn-Glycero-3-phosphocholine [cytosol] + H+ [cytosol] + Phosphate [cytosol]. Sn-glycerol-3-phosphocholine transport via ABC system (periplasm), encoded by (k141_3_52 and k141_42_113 and k141_69_284) or (k141_3_52 and k141_66_6 and k141_69_284) or (k141_3_52 and k141_69_168 and k141_69_284). MetaNetX MNXR99873.
- ATP [cytosol] + Sn-Glycero-3-phosphoethanolamine [periplasm] + H2O [cytosol] → ADP [cytosol] + Sn-Glycero-3-phosphoethanolamine [cytosol] + H+ [cytosol] + Phosphate [cytosol]. Sn-glycerol-3-phosphoethanolamine transport via ABC system (periplasm), encoded by (k141_3_52 and k141_42_113 and k141_69_284) or (k141_3_52 and k141_66_6 and k141_69_284) or (k141_3_52 and k141_69_168 and k141_69_284). MetaNetX MNXR99883.
- ATP [cytosol] + Glycerophosphoglycerol [periplasm] + H2O [cytosol] → ADP [cytosol] + Glycerophosphoglycerol [cytosol] + H+ [cytosol] + Phosphate [cytosol]. Sn-glycerol-3-phosphoglycerol transport via ABC system (periplasm), encoded by (k141_3_52 and k141_42_113 and k141_69_284) or (k141_3_52 and k141_66_6 and k141_69_284) or (k141_3_52 and k141_69_168 and k141_69_284). MetaNetX MNXR99885.
- ATP [cytosol] + Sn-Glycero-3-phospho-1-inositol [periplasm] + H2O [cytosol] → ADP [cytosol] + Sn-Glycero-3-phospho-1-inositol [cytosol] + H+ [cytosol] + Phosphate [cytosol]. Sn-glycerol-3-phosphoethanolamine transport via ABC system (periplasm), encoded by (k141_3_52 and k141_42_113 and k141_69_284) or (k141_3_52 and k141_66_6 and k141_69_284) or (k141_3_52 and k141_69_168 and k141_69_284). MetaNetX MNXR99887.
- ATP [cytosol] + Glycerophosphoserine [periplasm] + H2O [cytosol] → ADP [cytosol] + Glycerophosphoserine [cytosol] + H+ [cytosol] + Phosphate [cytosol]. Sn-glycerol-3-phosphoserine transport via ABC system (periplasm), encoded by (k141_3_52 and k141_42_113 and k141_69_284) or (k141_3_52 and k141_66_6 and k141_69_284) or (k141_3_52 and k141_69_168 and k141_69_284). MetaNetX MNXR99892.
- ATP [cytosol] + D-Galactose [periplasm] + H2O [cytosol] → ADP [cytosol] + D-Galactose [cytosol] + H+ [cytosol] + Phosphate [cytosol]. D-galactose transport via ABC system (periplasm) (EC 3.6.3.17), encoded by k141_87_116 or (k141_69_38 and k141_69_39) or (k141_69_39 and k141_87_116) or (k141_87_114 and k141_87_116 and k141_87_117) or (k141_87_114 and k141_87_115 and k141_87_116 and k141_87_117). MetaNetX MNXR100023.
- D-Galactose [periplasm] + H+ [periplasm] → D-Galactose [cytosol] + H+ [cytosol]. D-galactose transport in via proton symport (periplasm), encoded by k141_79_18. Rhea 29019, 29020; MetaNetX MNXR100026.
- ATP [cytosol] + D-Glucose [periplasm] + H2O [cytosol] → ADP [cytosol] + D-Glucose [cytosol] + H+ [cytosol] + Phosphate [cytosol]. D-glucose transport via ABC system (periplasm) (EC 3.6.3.17), encoded by k141_87_116 or (k141_28_12 and k141_69_284) or (k141_69_38 and k141_69_39) or (k141_69_39 and k141_87_116). MetaNetX MNXR100236.
- D-Glucose [periplasm] + Phosphoenolpyruvate [cytosol] → D-Glucose 6-phosphate [cytosol] + Pyruvate [cytosol]. D-glucose transport via PEP:Pyr PTS (periplasm), encoded by k141_34_10. MetaNetX MNXR100237.
- D-Glucose [periplasm] + H+ [periplasm] → D-Glucose [cytosol] + H+ [cytosol]. D-glucose transport in via proton symport (periplasm), encoded by k141_79_18. MetaNetX MNXR100238.
- ATP [cytosol] + L-Glutamine [periplasm] + H2O [cytosol] → ADP [cytosol] + L-Glutamine [cytosol] + H+ [cytosol] + Phosphate [cytosol]. L-glutamine transport via ABC system (periplasm) (EC 3.6.3.21), encoded by (k141_24_41 and k141_35_4) or (k141_60_160 and k141_87_102) or (k141_24_42 and k141_35_4 and k141_60_160) or (k141_24_42 and k141_60_160 and k141_87_102). Rhea 29895, 29896; MetaNetX MNXR100258.
- Glutarate [periplasm] + H+ [periplasm] → Glutarate [cytosol] + H+ [cytosol]. Glutarate reversible transport via symport  periplasm, encoded by k141_87_95.
- ATP [cytosol] + L-Glutamate [periplasm] + H2O [cytosol] → ADP [cytosol] + L-Glutamate [cytosol] + H+ [cytosol] + Phosphate [cytosol]. L-glutamate transport via ABC system (periplasm) (EC 3.6.3.21), encoded by (k141_60_161 and k141_87_102) or (k141_87_102 and k141_87_104) or (k141_24_42 and k141_87_102 and k141_87_104) or (k141_60_161 and k141_87_102 and k141_87_104). Rhea 29035, 29036; MetaNetX MNXR100299.
- D-Glyceraldehyde [periplasm] ⇌ D-Glyceraldehyde [cytosol]. Glyceraldehyde facilitated diffusion (periplasm), encoded by k141_34_11. MetaNetX MNXR100311.
- ATP [cytosol] + Glycerol 3-phosphate [periplasm] + H2O [cytosol] → ADP [cytosol] + Glycerol 3-phosphate [cytosol] + H+ [cytosol] + Phosphate [cytosol]. Sn-Glycerol 3-phosphate transport via ABC system (periplasm) (EC 3.6.3.20), encoded by (k141_3_52 and k141_42_113 and k141_69_284) or (k141_3_52 and k141_66_6 and k141_69_284) or (k141_3_52 and k141_69_168 and k141_69_284). Rhea 21668, 21669; MetaNetX MNXR100320.
- Glycerol [cytosol] ⇌ Glycerol [periplasm]. Glycerol transport via channel (periplasm), encoded by k141_34_11 (can also be spontaneous). Rhea 29675, 29676; MetaNetX MNXR100343.
- Guanine [periplasm] + H+ [periplasm] → Guanine [cytosol] + H+ [cytosol]. Guanine transport in via proton symport (periplasm), encoded by k141_23_82 or k141_75_42. MetaNetX MNXR100466.
- Guanine [periplasm] ⇌ Guanine [cytosol]. Guanine transport via diffusion (periplasm), encoded by k141_23_82 or k141_69_132. MetaNetX MNXR100465.
- H2O [periplasm] ⇌ H2O [cytosol]. H2O transport via diffusion (periplasm), encoded by k141_34_11 or k141_44_100 (can also be spontaneous). Rhea 29667, 29668; MetaNetX MNXR98641.
- Mercury charged 2 [periplasm] → Mercury charged 2 [cytosol]. Mercury  Hg2  transport via diffusion  periplasm to cytoplasm, no gene assigned.
- ATP [cytosol] + H2O [cytosol] + L-Histidine [periplasm] → ADP [cytosol] + H+ [cytosol] + L-Histidine [cytosol] + Phosphate [cytosol]. L-histidine transport via ABC system (periplasm) (EC 3.6.3.21), encoded by k141_60_161 or (k141_35_4 and k141_60_161) or (k141_24_42 and k141_87_102 and k141_87_104) or (k141_35_4 and k141_60_161 and k141_87_103) or (k141_69_152 and k141_69_154 and k141_69_155 and k141_69_156 and k141_69_157). Rhea 29891, 29892; MetaNetX MNXR100644.
- H+ [periplasm] + L-Histidine [periplasm] → H+ [cytosol] + L-Histidine [cytosol]. L-histidine reversible transport via proton symport (periplasm), encoded by k141_3_18. Rhea 37047, 37048; MetaNetX MNXR100645.
- H+ [periplasm] + Hypoxanthine [periplasm] → H+ [cytosol] + Hypoxanthine [cytosol]. Hypoxanthine transport in via proton symport (periplasm), encoded by k141_23_82. MetaNetX MNXR100748.
- Hypoxanthine [periplasm] ⇌ Hypoxanthine [cytosol]. Hypoxanthine transport (periplasm), encoded by k141_23_82. MetaNetX MNXR100749.
- H+ [periplasm] + Isocitrate [periplasm] → H+ [cytosol] + Isocitrate [cytosol]. Isocitrate transport in via proton symport, encoded by k141_69_148. MetaNetX MNXR100787.
- ATP [cytosol] + H2O [cytosol] + L-Lysine [periplasm] → ADP [cytosol] + H+ [cytosol] + L-Lysine [cytosol] + Phosphate [cytosol]. L-lysine transport via ABC system (periplasm) (EC 3.6.3.21), encoded by k141_60_161 or (k141_24_41 and k141_35_4) or (k141_24_41 and k141_87_102) or (k141_35_4 and k141_60_161) or (k141_35_4 and k141_35_5 and k141_60_161) or (k141_24_41 and k141_24_44 and k141_35_4 and k141_87_105). Rhea 29887, 29888; MetaNetX MNXR101265.
- H+ [periplasm] + L-Lysine [periplasm] → H+ [cytosol] + L-Lysine [cytosol]. L-lysine transport in via proton symport (periplasm), encoded by k141_18_11. Rhea 28911, 28912; MetaNetX MNXR101266.
- ATP [cytosol] + H2O [cytosol] + Maltohexaose [periplasm] → ADP [cytosol] + H+ [cytosol] + Maltohexaose [cytosol] + Phosphate [cytosol]. Maltohexaose transport via ABC system (periplasm), encoded by (k141_69_168 and k141_69_284) or (k141_3_10 and k141_3_52 and k141_69_284) or (k141_3_52 and k141_69_168 and k141_69_284). MetaNetX MNXR101353.
- ATP [cytosol] + H2O [cytosol] + Maltose [periplasm] → ADP [cytosol] + H+ [cytosol] + Maltose [cytosol] + Phosphate [cytosol]. Maltose transport via ABC system (periplasm) (EC 3.6.3.19), encoded by (k141_69_168 and k141_69_284) or (k141_3_10 and k141_3_52 and k141_69_284) or (k141_3_52 and k141_69_168 and k141_69_284). Rhea 22132, 22133; MetaNetX MNXR101362.
- Maltose [periplasm] + Phosphoenolpyruvate [cytosol] → Maltose 6'-phosphate [cytosol] + Pyruvate [cytosol]. Maltose transport via PEP:Pyr PTS (periplasm), encoded by k141_34_10. MetaNetX MNXR101363.
- D-Mannose [periplasm] + Phosphoenolpyruvate [cytosol] → D-Mannose 6-phosphate [cytosol] + Pyruvate [cytosol]. D-mannose transport via PEP:Pyr PTS (periplasm), encoded by k141_34_10. MetaNetX MNXR101401.
- H+ [periplasm] + Melibiose [periplasm] → H+ [cytosol] + Melibiose [cytosol]. Melibiose transport in via symport (periplasm), encoded by k141_24_71. MetaNetX MNXR138587.
- Methanol [periplasm] ⇌ Methanol [cytosol]. Methanol reversible transport via diffusion (periplasm), spontaneous (no gene). Rhea 34871, 34872; MetaNetX MNXR101464.
- ATP [cytosol] + H2O [cytosol] + D-Methionine [periplasm] → ADP [cytosol] + H+ [cytosol] + D-Methionine [cytosol] + Phosphate [cytosol]. D-methionine transport via ABC system (periplasm), encoded by (k141_76_7 and k141_76_8) or (k141_76_8 and k141_76_9). Rhea 29767, 29768; MetaNetX MNXR101472.
- H+ [periplasm] + S-Methyl-L-methionine [periplasm] → H+ [cytosol] + S-Methyl-L-methionine [cytosol]. S-methylmethionine permease (periplasm), encoded by k141_18_11. MetaNetX MNXR101658.
- Potassium [cytosol] + Ammonium [periplasm] → Potassium [periplasm] + Ammonium [cytosol]. Ammonium transport out via K+ antiport (periplasm), encoded by k141_69_66. MetaNetX MNXR101952.
- ATP [cytosol] + H2O [cytosol] + Nitrate [periplasm] → ADP [cytosol] + H+ [cytosol] + Nitrate [cytosol] + Phosphate [cytosol]. Nitrate transport via ABC system (periplasm) (EC 3.6.3.26), encoded by k141_44_141 or (k141_28_59 and k141_44_141). Rhea 13181, 13182; MetaNetX MNXR101991.